AGORA2 Escherichia coli ED1a: Thiamine metabolism
Organism: Escherichia coli ED1a
15 reactions and 24 genes.

reaction | equation | compartment | EC | gene rule | PMID
AHMMPS: 4-amino-5-hydroxymethyl-2-methylpyrimidine synthetase | 5-amino-1-(5-phospho-D-ribosyl)imidazole + Water -> 4-Amino-5-hydroxymethyl-2-methylpyrimidine + glycolaldehyde + 0.5 O2 + hydrogenphosphate | cytosol | - | ECED1_RS23715 | -
HMPK1: hydroxymethylpyrimidine kinase (ATP) | 4-Amino-5-hydroxymethyl-2-methylpyrimidine + ATP -> 4-Amino-2-methyl-5-phosphomethylpyrimidine + ADP + proton | cytosol | 2.7.1.49 | ECED1_RS12455 | -
PMPK: phosphomethylpyrimidine kinase | 4-Amino-2-methyl-5-phosphomethylpyrimidine + ATP -> 2-Methyl-4-amino-5-hydroxymethylpyrimidine diphosphate + ADP | cytosol | 2.7.4.7 | 585397.9.2470_18.peg | -
TMPPP: thiamine-phosphate diphosphorylase | 2-Methyl-4-amino-5-hydroxymethylpyrimidine diphosphate + 4-Methyl-5-(2-phosphoethyl)-thiazole + proton -> Diphosphate + Thiamin monophosphate | cytosol | 2.5.1.3 | ECED1_RS23710 | -
THMP: Thiamin Phosphatase | Water + Thiamin monophosphate -> hydrogenphosphate + Thiamin | cytosol | 3.1.3.1, 3.1.3.100, 3.1.3.2 | WP_001298457.1 | -
TMK: thiamine kinase | ATP + Thiamin -> ADP + proton + Thiamin monophosphate | cytosol | 2.7.1.89 | (ECED1_RS06345 or WP_001116599.1) or WP_001030545.1 | -
TMPK: thiamine-phosphate kinase | ATP + Thiamin monophosphate -> ADP + Thiamine diphosphate | cytosol | 2.7.4.16 | ECED1_RS02190 or WP_000742109.1 | -
TMPPP_1: Thiamine-phosphate diphosphorylase | 2-Methyl-4-amino-5-hydroxymethylpyrimidine diphosphate + 4-Methyl-5-[2-(phosphonooxy)ethyl]-1,3-thiazole-2-carboxylate + 2 proton <-> Carbon dioxide + Diphosphate + Thiamin monophosphate | cytosol | - | 585397.9.4685_5.peg | -
TMN: thiaminase | Water + Thiamin -> 4-Amino-5-hydroxymethyl-2-methylpyrimidine + 4-Methyl-5-(2-hydroxyethyl)-thiazole + proton | cytosol | 3.5.99.2 | ECED1_RS03290 or WP_001237072.1 or WP_000766886.1 | -
HETZK: hydroxyethylthiazole kinase | 4-Methyl-5-(2-hydroxyethyl)-thiazole + ATP -> 4-Methyl-5-(2-phosphoethyl)-thiazole + ADP + proton | cytosol | 2.7.1.50 | ECED1_RS12460 or WP_001195619.1 | -
AMPMS2: 4-amino-2-methyl-5-phosphomethylpyrimidine synthetase | 5-amino-1-(5-phospho-D-ribosyl)imidazole + Water + Nicotinamide adenine dinucleotide -> 4-Amino-2-methyl-5-phosphomethylpyrimidine + 2 Formate + 3 proton + Nicotinamide adenine dinucleotide - reduced | cytosol | - | - | -
AMPMS3: 4-amino-2-methyl-5-phosphomethylpyrimidine synthetase | 5-amino-1-(5-phospho-D-ribosyl)imidazole + S-Adenosyl-L-methionine -> 4-Amino-2-methyl-5-phosphomethylpyrimidine + carbon monoxide + 5-Deoxyadenosine + Formate + 2 proton + L-methionine | cytosol | - | 585397.9.4686_16.peg | -
THII: tRNA uracil 4-sulfurtransferase | Adenylyl-[ThiS protein] + S-sulfanylcysteine-[IscS protein] + Nicotinamide adenine dinucleotide phosphate - reduced <-> AMP + HS-[IscS protein] + Nicotinamide adenine dinucleotide phosphate + Thiocarboxy-[ThiS protein] | cytosol | - | 585397.9.448_15.peg | -
DXYTST: Thiazole synthase | 1-deoxy-D-xylulose 5-phosphate + Iminoglycine + Thiocarboxy-[ThiS protein] <-> 2-[(2R,5Z)-2-Carboxy-4-methylthiazol-5(2H)-ylidene]ethyl phosphate + 2 Water + proton + [ThiS protein] | cytosol | - | 585397.9.4682.peg | -
THZPSN: thiazole phosphate synthesis | ATP + L-cysteine + 1-deoxy-D-xylulose 5-phosphate + L-tyrosine -> 4-Hydroxy-benzyl alcohol + 4-Methyl-5-(2-phosphoethyl)-thiazole + L-alanine + AMP + Carbon dioxide + Water + proton + Diphosphate | cytosol | - | ECED1_RS23695 and unknown gene and ECED1_RS23705 and unknown gene and WP_000144575.1 and (ECED1_RS23700 or WP_001166250.1) | -

Genes: ECED1_RS23715, 585397.9.4686_16.peg, 585397.9.4682.peg, ECED1_RS12460, WP_001195619.1, ECED1_RS12455, 585397.9.2470_18.peg, 585397.9.448_15.peg, WP_001298457.1, ECED1_RS23695, ECED1_RS23705, WP_000144575.1, ECED1_RS23700, WP_001166250.1, ECED1_RS06345, WP_001116599.1, WP_001030545.1, ECED1_RS03290, WP_001237072.1, WP_000766886.1, ECED1_RS02190, WP_000742109.1, ECED1_RS23710, 585397.9.4685_5.peg